One subsystem of Generated by homology with MetaCyc database (JunGeng/Microbiota-D3), a genome-scale metabolic model of Segatella copri DSM 18205: 3 reactions and 1 gene.

- CPD-17926 + glycine -> a nascent peptidoglycan with (L-alanyl-gamma-D-glutamyl-meso-2,6-diaminopimeloyl-glycine) tetrapeptide + D-alanine in the system. murein transpeptidase, encoded by WP_153134144.1.
- CPD-17926 + H2O -> a nascent peptidoglycan with (L-alanyl-gamma-D-glutamyl-meso-2,6-diaminopimelate) tripeptide + D-alanine in the system. L,D carboxypeptidase;L,D-carboxypeptidase;L, D carboxypeptidase (EC 3.4.17.13), encoded by WP_153134144.1.
- CPD-17926 + CPD-17931 -> a nascent peptidoglycan with L,D cross links (meso-diaminopimelate containing) + D-alanine in the system. L,D transpeptidase, encoded by WP_153134144.1.

Subsystem: peptidoglycan maturation (meso-diaminopimelate containing)